De Novo Triacylglycerol Biosynthesis TG(20:4(5Z,8Z,11Z,14Z)/20:2(11Z,14Z)/22:2(13Z,16Z)) (SMP0141610)

Organism: Mus musculus
Category: Metabolite Pathway / Metabolic

Description:
A triglyceride (TG, triacylglycerol, TAG, or triacylglyceride) is an ester derived from glycerol and three fatty acids. Triglycerides are the main constituents of body fat in humans and other animals, as well as vegetable fat. They are also present in the blood to enable the bidirectional transference of adipose fat and blood glucose from the liver, and are a major component of human skin oils. (Wikipedia) De novo biosynthesis of triglycerides is also known as the phosphatidic acid pathway, and it is mainly associated with the liver and adipose tissue. All membrane-localized enzymes are coloured dark green in the image. First, dihydroxyacetone phosphate (or glycerone phosphate) from glycolysis is used by the cytosolic enzyme glycerol-3-phosphate dehydrogenase [NAD(+)] to synthesize sn-glycerol 3-phosphate. Second, the mitochondrial outer membrane enzyme glycerol-3-phosphate acyltransferase esterifies an acyl-group to the sn-1 position of sn-glycerol 3-phosphate to form 1-acyl-sn-glycerol 3-phosphate (lysophosphatidic acid or LPA). The next three steps are localized to the endoplasmic reticulum membrane. The enzyme 1-acyl-sn-glycerol-3-phosphate acyltransferase converts LPA into phosphatidic acid (1,2-diacyl-sn-glycerol 3-phosphate) by esterifying an acyl-group to the sn-2 position of the glycerol backbone. Next, magnesium-dependent phosphatidate phosphatase catalyzes the conversion of phosphatidic acid into diacylglycerol. Last, the enzyme diacylglycerol O-acyltransferase synthesizes triacylglycerol from diacylglycerol and a fatty acyl-CoA.

Reactions among these elements:
1. Dihydroxyacetone phosphate + NADH => Glycerol 3-phosphate + NAD; catalysed by Glycerol-3-phosphate dehydrogenase [NAD(+)], cytoplasmic (Gpd1)
2. Arachidonyl-CoA + Glycerol 3-phosphate => Coenzyme A + LysoPA(20:4(5Z,8Z,11Z,14Z)/0:0); catalysed by Glycerol-3-phosphate acyltransferase (Gpam)
3. LysoPA(20:4(5Z,8Z,11Z,14Z)/0:0) + Eicosadienoyl-CoA => Coenzyme A + PA(20:4(5Z,8Z,11Z,14Z)/20:2(11Z,14Z)); catalysed by 1-Acyl-sn-glycerol-3-phosphate acyltransferase
4. PA(20:4(5Z,8Z,11Z,14Z)/20:2(11Z,14Z)) + Water => DG(20:4(5Z,8Z,11Z,14Z)/20:2(11Z,14Z)/0:0) + Phosphate; catalysed by Phosphatidate phosphatase
5. DG(20:4(5Z,8Z,11Z,14Z)/20:2(11Z,14Z)/0:0) + Docosadienoyl-CoA => TG(20:4(5Z,8Z,11Z,14Z)/20:2(11Z,14Z)/22:2(13Z,16Z)) + Coenzyme A; catalysed by Diacylglycerol O-acyltransferase

Proteins:
Glycerol-3-phosphate dehydrogenase [NAD(+)], cytoplasmic (Gpd1, P13707); Glycerol-3-phosphate dehydrogenase [NAD(+)], cytoplasmic (Gpd1, Q5DTS5); Glycerol-3-phosphate acyltransferase; 1-acyl-sn-glycerol-3-phosphate acyltransferase

Genes in the diagram:
Gpam, Agpat1, Lpin1, Dgat1

Metabolites:
Arachidonyl-CoA; Coenzyme A; DG(20:4(5Z,8Z,11Z,14Z)/20:2(11Z,14Z)/0:0); Dihydroxyacetone phosphate; Docosadienoyl-CoA; Eicosadienoyl-CoA; Glycerol 3-phosphate; Hydrogen Ion; LysoPA(20:4(5Z,8Z,11Z,14Z)/0:0); NAD; NADH; PA(20:4(5Z,8Z,11Z,14Z)/20:2(11Z,14Z)); Phosphate; TG(20:4(5Z,8Z,11Z,14Z)/20:2(11Z,14Z)/22:2(13Z,16Z)); Water

References:
PMID 3027100, PMID 3755721, PMID 3015943, PMID 1721057, PMID 16682971, PMID 16141072, PMID 9299423, PMID 14656967, PMID 15367102, PMID 11792863, PMID 11138012, PMID 9789033